One subsystem of BovataMiyake (maureencarey/paradigm), a genome-scale metabolic model of an organism or community that the file does not name: 47 reactions and 9 genes.
The model file names no subsystems; reactions are grouped by the subsystem or pathway that their identifiers have in BiGG, VMH, KEGG or MetaCyc, so a group may be only a fragment of its pathway.

1. CAATPS
   ATP [cytosol] + 2 Calcium [cytosol] + H2O [cytosol] -> ADP [cytosol] + 2 Calcium [extracellular space] + H+ [extracellular space] + Phosphate [cytosol]
   Genes: BOVATA_018570-t37_1-p1

2. Aminophospholipid translocase (pe1801829Z12Z), extracellular
   ATP [cytosol] + H2O [cytosol] + Phosphatidylethanolamine (18:0/18:2(9Z,12Z)) [cytosol] -> ADP [cytosol] + H+ [cytosol] + Phosphatidylethanolamine (18:0/18:2(9Z,12Z)) [extracellular space] + Phosphate [cytosol]
   Genes: BOVATA_039800-t37_1-p1

3. Aminophospholipid translocase (pe18111Z1829Z12Z), extracellular
   ATP [cytosol] + H2O [cytosol] + Phosphatidylethanolamine (18:1(11Z)/18:2(9Z,12Z)) [cytosol] -> ADP [cytosol] + H+ [cytosol] + Phosphatidylethanolamine (18:1(11Z)/18:2(9Z,12Z)) [extracellular space] + Phosphate [cytosol]
   Genes: BOVATA_039800-t37_1-p1

4. Aminophospholipid translocase (pe18111Z1835Z9Z12Z), extracellular
   ATP [cytosol] + H2O [cytosol] + Phosphatidylethanolamine (18:1(11Z)/18:3(5Z,9Z,12Z)) [cytosol] -> ADP [cytosol] + H+ [cytosol] + Phosphatidylethanolamine (18:1(11Z)/18:3(5Z,9Z,12Z)) [extracellular space] + Phosphate [cytosol]
   Genes: BOVATA_039800-t37_1-p1

5. Aminophospholipid translocase (pe1819Z1819Z), extracellular
   ATP [cytosol] + H2O [cytosol] + Phosphatidylethanolamine (18:1(9Z)/18:1(9Z)) [cytosol] -> ADP [cytosol] + H+ [cytosol] + Phosphatidylethanolamine (18:1(9Z)/18:1(9Z)) [extracellular space] + Phosphate [cytosol]
   Genes: BOVATA_039800-t37_1-p1

6. Aminophospholipid translocase (pe1819Z1845Z9Z12Z15Z), extracellular
   ATP [cytosol] + H2O [cytosol] + Phosphatidylethanolamine (18:1(9Z)/18:4(5Z,9Z,12Z,15Z)) [cytosol] -> ADP [cytosol] + H+ [cytosol] + Phosphatidylethanolamine (18:1(9Z)/18:4(5Z,9Z,12Z,15Z)) [extracellular space] + Phosphate [cytosol]
   Genes: BOVATA_039800-t37_1-p1

7. Aminophospholipid translocase (pgp18111Z160), extracellular
   ATP [cytosol] + H2O [cytosol] + Phosphatidylglycerophosphate (1-(11Z)-octadecenoyl,2-hexadecanoyl, 18:1(11Z)/16:0) [cytosol] -> ADP [cytosol] + H+ [cytosol] + Phosphatidylglycerophosphate (1-(11Z)-octadecenoyl,2-hexadecanoyl, 18:1(11Z)/16:0) [extracellular space] + Phosphate [cytosol]
   Genes: BOVATA_039800-t37_1-p1

8. D fructose transport in via proton symport
   D-Fructose [extracellular space] + H+ [extracellular space] -> D-Fructose [cytosol] + H+ [cytosol]
   Genes: BOVATA_015400-t37_1-p1 or BOVATA_015410-t37_1-p1

9. Aminophospholipid translocase (pail1819Z160), extracellular
   ATP [cytosol] + H2O [cytosol] + 1-Phosphatidyl-D-myo-inositol (1-(9Z)-octadecenoyl,2-hexadecanoyl, 18:1(9Z)/16:0) [cytosol] -> ADP [cytosol] + H+ [cytosol] + 1-Phosphatidyl-D-myo-inositol (1-(9Z)-octadecenoyl,2-hexadecanoyl, 18:1(9Z)/16:0) [extracellular space] + Phosphate [cytosol]
   Genes: BOVATA_039800-t37_1-p1

10. Aminophospholipid translocase (pe1801819Z), extracellular
   ATP [cytosol] + H2O [cytosol] + Phosphatidylethanolamine (18:0/18:1(9Z)) [cytosol] -> ADP [cytosol] + H+ [cytosol] + Phosphatidylethanolamine (18:0/18:1(9Z)) [extracellular space] + Phosphate [cytosol]
   Genes: BOVATA_039800-t37_1-p1

11. Aminophospholipid translocase (pe1819Z1829Z12Z), extracellular
   ATP [cytosol] + H2O [cytosol] + Phosphatidylethanolamine (18:1(9Z)/18:2(9Z,12Z)) [cytosol] -> ADP [cytosol] + H+ [cytosol] + Phosphatidylethanolamine (18:1(9Z)/18:2(9Z,12Z)) [extracellular space] + Phosphate [cytosol]
   Genes: BOVATA_039800-t37_1-p1

12. Aminophospholipid translocase (pg18111Z160), extracellular
   ATP [cytosol] + H2O [cytosol] + Phosphatidylglycerol (1-(11Z)-octadecenoyl,2-hexadecanoyl, 18:1(11Z)/16:0) [cytosol] -> ADP [cytosol] + H+ [cytosol] + Phosphatidylglycerol (1-(11Z)-octadecenoyl,2-hexadecanoyl, 18:1(11Z)/16:0) [extracellular space] + Phosphate [cytosol]
   Genes: BOVATA_039800-t37_1-p1

13. Aminophospholipid translocase (pg1819Z160), extracellular
   ATP [cytosol] + H2O [cytosol] + Phosphatidylglycerol (1-(9Z)-octadecenoyl,2-hexadecanoyl, 18:1(9Z)/16:0) [cytosol] -> ADP [cytosol] + H+ [cytosol] + Phosphatidylglycerol (1-(9Z)-octadecenoyl,2-hexadecanoyl, 18:1(9Z)/16:0) [extracellular space] + Phosphate [cytosol]
   Genes: BOVATA_039800-t37_1-p1

14. Aminophospholipid translocase (pgp1819Z160), extracellular
   ATP [cytosol] + H2O [cytosol] + Phosphatidylglycerophosphate (1-(9Z)-octadecenoyl,2-hexadecanoyl, 18:1(9Z)/16:0) [cytosol] -> ADP [cytosol] + H+ [cytosol] + Phosphatidylglycerophosphate (1-(9Z)-octadecenoyl,2-hexadecanoyl, 18:1(9Z)/16:0) [extracellular space] + Phosphate [cytosol]
   Genes: BOVATA_039800-t37_1-p1

15. Acetate reversible transport via proton symport
   Acetate [extracellular space] + H+ [extracellular space] -> Acetate [cytosol] + H+ [cytosol]
   Genes: BOVATA_013510-t37_1-p1

16. Glucose transport  uniport
   D-Glucose [extracellular space] -> D-Glucose [cytosol]
   Genes: BOVATA_015400-t37_1-p1 or BOVATA_015410-t37_1-p1

17. D mannose transport in via proton symport
   H+ [extracellular space] + D-Mannose [extracellular space] -> H+ [cytosol] + D-Mannose [cytosol]
   Genes: BOVATA_015400-t37_1-p1 or BOVATA_015410-t37_1-p1

18. Phosphate reversible transport via symport
   H+ [extracellular space] + Phosphate [extracellular space] -> H+ [cytosol] + Phosphate [cytosol]
   Genes: BOVATA_021540-t37_1-p1

19. Ferrous iron uptake (GTP-dependent), plasma membrane
   Fe2+ [extracellular space] + GTP [cytosol] + H2O [cytosol] -> Fe2+ [cytosol] + GDP [cytosol] + H+ [cytosol] + Phosphate [cytosol]
   Genes: BOVATA_038910-t37_1-p1 or BOVATA_041150-t37_1-p1

20. Aminophospholipid translocase (pe1801835Z9Z12Z), extracellular
   ATP [cytosol] + H2O [cytosol] + Phosphatidylethanolamine (18:0/18:3(5Z,9Z,12Z)) [cytosol] -> ADP [cytosol] + H+ [cytosol] + Phosphatidylethanolamine (18:0/18:3(5Z,9Z,12Z)) [extracellular space] + Phosphate [cytosol]
   Genes: BOVATA_039800-t37_1-p1

21. Aminophospholipid translocase (pe1801845Z9Z12Z15Z), extracellular
   ATP [cytosol] + H2O [cytosol] + Phosphatidylethanolamine (18:0/18:4(5Z,9Z,12Z,15Z)) [cytosol] -> ADP [cytosol] + H+ [cytosol] + Phosphatidylethanolamine (18:0/18:4(5Z,9Z,12Z,15Z)) [extracellular space] + Phosphate [cytosol]
   Genes: BOVATA_039800-t37_1-p1

22. Aminophospholipid translocase (pe18111Z1819Z), extracellular
   ATP [cytosol] + H2O [cytosol] + Phosphatidylethanolamine (18:1(11Z)/18:1(9Z)) [cytosol] -> ADP [cytosol] + H+ [cytosol] + Phosphatidylethanolamine (18:1(11Z)/18:1(9Z)) [extracellular space] + Phosphate [cytosol]
   Genes: BOVATA_039800-t37_1-p1

23. Aminophospholipid translocase (pe18111Z1845Z9Z12Z15Z), extracellular
   ATP [cytosol] + H2O [cytosol] + Phosphatidylethanolamine (18:1(11Z)/18:4(5Z,9Z,12Z,15Z)) [cytosol] -> ADP [cytosol] + H+ [cytosol] + Phosphatidylethanolamine (18:1(11Z)/18:4(5Z,9Z,12Z,15Z)) [extracellular space] + Phosphate [cytosol]
   Genes: BOVATA_039800-t37_1-p1

24. Aminophospholipid translocase (pe1829Z12Z1835Z9Z12Z), extracellular
   ATP [cytosol] + H2O [cytosol] + Phosphatidylethanolamine (18:2(9Z,12Z)/18:3(5Z,9Z,12Z)) [cytosol] -> ADP [cytosol] + H+ [cytosol] + Phosphatidylethanolamine (18:2(9Z,12Z)/18:3(5Z,9Z,12Z)) [extracellular space] + Phosphate [cytosol]
   Genes: BOVATA_039800-t37_1-p1

25. ATPase  cytosolic, EC 3.6.4.11, 3.6.3.27, 3.6.4.2, 3.6.3.15, 3.6.4.4, 3.6.3.12, 3.6.3.20, 3.6.4.9, 3.6.3.25, 3.6.3.28, 3.6.3.22, 3.6.3.5, 3.6.3.37, 3.6.3.50, 3.6.3.51, 3.6.3.6, 3.6.3.7, 3.6.4.12, 3.6.3.46, 3.6.4.3, 3.6.4.6, 3.6.3.1, 3.6.3.9, 3.6.3.19, 3.6.3.39, 3.6.3.54, 3.6.4.10, 3.6.1.3, 3.6.4.8, 3.6.3.38, 3.6.3.26, 3.6.3.3, 3.6.3.2, 3.6.3.23, 3.6.3.21, 3.6.3.29, 3.6.3.42, 3.6.3.17, 3.6.3.40, 3.6.3.32, 3.6.3.43, 3.6.3.47, 3.6.3.30, 3.6.3.31, 3.6.3.44, 3.6.3.4, 3.6.1.8, 3.6.3.48, 3.6.3.53, 3.6.4.1, 3.6.3.8, 3.6.4.5, 3.6.3.18, 3.6.3.24, 3.6.1.5, 3.6.3.36, 3.6.3.14, 3.6.3.34, 3.6.3.41, 3.6.3.35, 3.6.4.7, 3.6.3.33, 3.6.3.52, 3.6.4.13, 3.6.3.10, 3.6.3.11, 3.6.3.16, 3.6.1.15, 3.6.3.49
   ATP [cytosol] + H2O [cytosol] -> ADP [cytosol] + H+ [extracellular space] + Phosphate [cytosol]
   Genes: BOVATA_013940-t37_1-p1

26. Aminophospholipid translocase (pail18111Z160), extracellular
   ATP [cytosol] + H2O [cytosol] + 1-Phosphatidyl-D-myo-inositol (1-(11Z)-octadecenoyl,2-hexadecanoyl, 18:1(11Z)/16:0) [cytosol] -> ADP [cytosol] + H+ [cytosol] + 1-Phosphatidyl-D-myo-inositol (1-(11Z)-octadecenoyl,2-hexadecanoyl, 18:1(11Z)/16:0) [extracellular space] + Phosphate [cytosol]
   Genes: BOVATA_039800-t37_1-p1

27. Aminophospholipid translocase (pe1819Z1835Z9Z12Z), extracellular
   ATP [cytosol] + H2O [cytosol] + Phosphatidylethanolamine (18:1(9Z)/18:3(5Z,9Z,12Z)) [cytosol] -> ADP [cytosol] + H+ [cytosol] + Phosphatidylethanolamine (18:1(9Z)/18:3(5Z,9Z,12Z)) [extracellular space] + Phosphate [cytosol]
   Genes: BOVATA_039800-t37_1-p1

28. D-glucose transport in via proton symport
   D-Glucose [extracellular space] + 2 H+ [extracellular space] -> D-Glucose [cytosol] + 2 H+ [cytosol]

29. Phosphate transport in/out via Na+ symporter
   1.5 Sodium [extracellular space] + Phosphate [extracellular space] -> 1.5 Sodium [cytosol] + Phosphate [cytosol]

30. Phosphate transport in/out via two Na+ symporter
   2 Sodium [extracellular space] + Phosphate [extracellular space] -> 2 Sodium [cytosol] + Phosphate [cytosol]

31. Ca ATPase
   ATP [cytosol] + Calcium [cytosol] + H2O [cytosol] -> ADP [cytosol] + Calcium [extracellular space] + H+ [extracellular space] + Phosphate [cytosol]

32. Uptake of Hexadecanoate by the enterocytes, EC 6.2.1.3
   ATP [cytosol] + CoA [cytosol] + Hexadecanoate (n-C16:0) [extracellular space] -> AMP [cytosol] + Palmitoyl-CoA (n-C16:0CoA) [cytosol] + Diphosphate [cytosol]

33. D-glucose transport in via proton symport
   D-Glucose [extracellular space] + H+ [extracellular space] -> D-Glucose [cytosol] + H+ [cytosol]

34. Uptake of uptake of Hexadecanoate by the enterocytes by the enterocytes
   ATP [cytosol] + CoA [cytosol] + Tetradecanoate (n-C14:0) [extracellular space] -> AMP [cytosol] + Diphosphate [cytosol] + Tetradecanoyl-CoA (n-C14:0CoA) [cytosol]

35. ATP-binding Cassette (ABC) TCDB:3.A.1.208.15
   ATP [cytosol] + Reduced glutathione [cytosol] + H2O [cytosol] -> ADP [cytosol] + Reduced glutathione [extracellular space] + H+ [cytosol] + Phosphate [cytosol]

36. Oxidized glutathione irreversible uniport
   Oxidized glutathione [extracellular space] -> Oxidized glutathione [cytosol]

37. H2O transport via diffusion
   H2O [extracellular space] <-> H2O [cytosol]

38. PAP reversible uniport
   Adenosine 3',5'-bisphosphate [extracellular space] <-> Adenosine 3',5'-bisphosphate [cytosol]

39. S adenosyl L methionine transport in via proton symport
   S-Adenosyl-L-methionine [extracellular space] + H+ [extracellular space] -> S-Adenosyl-L-methionine [cytosol] + H+ [cytosol]

40. ABC bile acid transporter
   ATP [cytosol] + H2O [cytosol] + Taurocholic acid [cytosol] -> ADP [cytosol] + H+ [cytosol] + Phosphate [cytosol] + Taurocholic acid [extracellular space]

41. Bile Acid Transport by ABCa8
   ATP [cytosol] + H2O [cytosol] + Taurocholic acid [extracellular space] -> ADP [cytosol] + H+ [cytosol] + Phosphate [cytosol] + Taurocholic acid [cytosol]

42. Y+LAT2 Utilized transport
   L-Cysteine [cytosol] + L-Leucine [extracellular space] + Sodium [extracellular space] -> L-Cysteine [extracellular space] + L-Leucine [cytosol] + Sodium [cytosol]

43. L cysteine reversible transport via proton symport
   L-Cysteine [extracellular space] + H+ [extracellular space] <-> L-Cysteine [cytosol] + H+ [cytosol]

44. Y+LAT2 Utilized transport
   L-Cysteine [cytosol] + Sodium [extracellular space] + L-Valine [extracellular space] -> L-Cysteine [extracellular space] + Sodium [cytosol] + L-Valine [cytosol]

45. L-cysteine/L-threonine Na-dependent exchange (Thr-L in)
   L-Cysteine [cytosol] + Sodium [extracellular space] + L-Threonine [extracellular space] -> L-Cysteine [extracellular space] + Sodium [cytosol] + L-Threonine [cytosol]

46. Amino Acid-Polyamine-Organocation (APC) TCDB:2.A.3.8.15
   L-Cysteine [cytosol] + L-Histidine [extracellular space] -> L-Cysteine [extracellular space] + L-Histidine [cytosol]

47. Amino Acid-Polyamine-Organocation (APC) TCDB:2.A.3.8.15
   L-Arginine [extracellular space] + L-Cysteine [cytosol] -> L-Arginine [cytosol] + L-Cysteine [extracellular space]

Genes: BOVATA_018570-t37_1-p1, BOVATA_039800-t37_1-p1, BOVATA_015400-t37_1-p1, BOVATA_015410-t37_1-p1, BOVATA_013510-t37_1-p1, BOVATA_021540-t37_1-p1, BOVATA_038910-t37_1-p1, BOVATA_041150-t37_1-p1, BOVATA_013940-t37_1-p1

Subsystem: Transport, extracellular